One subsystem of gel_reference_model (margu2/iGEL604-GEM), a genome-scale metabolic model of an organism or community that the file does not name: 14 reactions and 14 genes.

1. (S)-malate:NAD+ oxidoreductase (decarboxylating), EC 1.1.1.38, 1.1.1.39
   NAD+ + (S)-Malate ⇌ NADH + CO2 + Pyruvate + H+  (system)
   Genes: IB49_17590 or IB49_18025
   Note: Included by getKEGGModelForOrganism (without HMMs)

2. (S)-malate:NAD+ oxidoreductase, EC 1.1.1.37, 1.1.1.299
   NAD+ + (S)-Malate ⇌ NADH + Oxaloacetate + H+  (system)
   Genes: IB49_05555
   Note: Included by getKEGGModelForOrganism (without HMMs)

3. ATP:oxaloacetate carboxy-lyase (transphosphorylating;phosphoenolpyruvate-forming), EC 4.1.1.49
   ATP + Oxaloacetate ⇌ ADP + CO2 + Phosphoenolpyruvate  (system)
   Genes: IB49_06130
   Note: Included by getKEGGModelForOrganism (without HMMs)

4. L-Aspartate:2-oxoglutarate aminotransferase, EC 2.6.1.1
   2-Oxoglutarate + L-Aspartate ⇌ L-Glutamate + Oxaloacetate  (system)
   Genes: IB49_02630
   Note: Included by getKEGGModelForOrganism (without HMMs)

5. D-Fructose-1,6-bisphosphate 1-phosphohydrolase, EC 3.1.3.11
   H2O + D-Fructose 1,6-bisphosphate ⇌ Orthophosphate + D-Fructose 6-phosphate  (system)
   Genes: IB49_09470
   Note: Included by getKEGGModelForOrganism (without HMMs)

6. D-Fructose 6-phosphate:D-glyceraldehyde-3-phosphate glycolaldehyde transferase, EC 2.2.1.1
   D-Fructose 6-phosphate + D-Glyceraldehyde 3-phosphate ⇌ D-Xylulose 5-phosphate + D-Erythrose 4-phosphate  (system)
   Genes: IB49_16905
   Note: Included by getKEGGModelForOrganism (without HMMs)

7. D-Ribulose-5-phosphate 3-epimerase, EC 5.1.3.1
   D-Ribulose 5-phosphate ⇌ D-Xylulose 5-phosphate  (system)
   Genes: IB49_16120
   Note: Included by getKEGGModelForOrganism (without HMMs)

8. sedoheptulose-7-phosphate:D-glyceraldehyde-3-phosphate glycolaldehyde transferase, EC 2.2.1.1
   D-Glyceraldehyde 3-phosphate + Sedoheptulose 7-phosphate ⇌ D-Ribose 5-phosphate + D-Xylulose 5-phosphate  (system)
   Genes: IB49_16905
   Note: Included by getKEGGModelForOrganism (without HMMs)

9. D-ribose-5-phosphate aldose-ketose-isomerase, EC 5.3.1.6
   D-Ribose 5-phosphate ⇌ D-Ribulose 5-phosphate  (system)
   Genes: IB49_09400
   Note: Included by getKEGGModelForOrganism (without HMMs)

10. sedoheptulose 1,7-bisphosphate D-glyceraldehyde-3-phosphate-lyase, EC 4.1.2.13
   Sedoheptulose 1,7-bisphosphate ⇌ Glycerone phosphate + D-Erythrose 4-phosphate  (system)
   Genes: IB49_09485
   Note: Included by getKEGGModelForOrganism (without HMMs)

11. D-glyceraldehyde-3-phosphate aldose-ketose-isomerase, EC 5.3.1.1
   D-Glyceraldehyde 3-phosphate ⇌ Glycerone phosphate  (system)
   Genes: IB49_07360
   Note: Included by getKEGGModelForOrganism (without HMMs)

12. D-fructose-1,6-bisphosphate D-glyceraldehyde-3-phosphate-lyase (glycerone-phosphate-forming), EC 4.1.2.13
   D-Fructose 1,6-bisphosphate ⇌ Glycerone phosphate + D-Glyceraldehyde 3-phosphate  (system)
   Genes: IB49_09485
   Note: Included by getKEGGModelForOrganism (without HMMs)

13. D-glyceraldehyde-3-phosphate:NAD+ oxidoreductase (phosphorylating), EC 1.2.1.12, 1.2.1.59
   NAD+ + Orthophosphate + D-Glyceraldehyde 3-phosphate ⇌ NADH + H+ + 3-Phospho-D-glyceroyl phosphate  (system)
   Genes: IB49_05520 or IB49_07370
   Note: Included by getKEGGModelForOrganism (without HMMs)

14. ATP:3-phospho-D-glycerate 1-phosphotransferase, EC 2.7.2.3
   ATP + 3-Phospho-D-glycerate ⇌ ADP + 3-Phospho-D-glyceroyl phosphate  (system)
   Genes: IB49_07365
   Note: Included by getKEGGModelForOrganism (without HMMs)

Genes: IB49_17590, IB49_18025, IB49_06130, IB49_05555, IB49_02630, IB49_09470, IB49_07360, IB49_09400, IB49_05520, IB49_07370, IB49_16905, IB49_09485, IB49_07365, IB49_16120

Subsystem: Carbon fixation in photosynthetic organisms